modelKMX_PHO (edkerk/pcSecYeastSpecies): Transport (part 31 of 101)
Organism: an organism or community that the file does not name
21476 reactions and 269 genes.
The model file names no subsystems; reactions are grouped by the subsystem or pathway that their identifiers have in BiGG, VMH, KEGG or MetaCyc, so a group may be only a fragment of its pathway.

- 160 H2O[endoplasmic reticulum] + 160 ATP [endoplasmic reticulum] + KLMA_70381_misf2 [endoplasmic reticulum] → 160 H+[endoplasmic reticulum] + 160 phosphate [endoplasmic reticulum] + 160 ADP [endoplasmic reticulum] + KLMA_70381_misfolding_acc [endoplasmic reticulum]. KLMA 70381 cycle accumulation sec acc kar2p complex, no gene assigned.
- H2O[endoplasmic reticulum] + GTP [endoplasmic reticulum] + KLMA_70381 [endoplasmic reticulum] → H+[endoplasmic reticulum] + GDP [endoplasmic reticulum] + phosphate [endoplasmic reticulum] + KLMA_70381_COP_coated [endoplasmic reticulum]. KLMA_70381_COPII_TransM_ERGL1B_sec_Sec12p_Sar1p_Sec23p_Sec24p_Bet1p_Bos1p_complex Pre budding complex forming for soluble proteins, no gene assigned.
- KLMA_70381_COP_coated [endoplasmic reticulum] → KLMA 70381 COP coated [cytoplasm]. KLMA_70381_COPII_common_ERGLA_Sec12p_Sar1p_Sec23p_Sec24p_Erv29p COPII formation, no gene assigned.
- H2O [cytoplasm] + GTP [cytoplasm] + KLMA 70381 COP coated [cytoplasm] → H+ [cytoplasm] + phosphate [cytoplasm] + GDP [cytoplasm] + KLMA_70381[Golgi] [Golgi]. KLMA_70381_COPII_common_ERGLA_Ypt1p_Uso1p_bug1p_Bet3p_Bet5p_Trs20p_Trs23p_Trs31p_Trs33p COPII fusion, no gene assigned.
- 16 H2O[endoplasmic reticulum] + 16 ATP [endoplasmic reticulum] + KLMA_70382 [endoplasmic reticulum] → 16 H+[endoplasmic reticulum] + 16 phosphate [endoplasmic reticulum] + 16 ADP [endoplasmic reticulum] + KLMA_70382_misf [endoplasmic reticulum]. KLMA 70382 ERAD misfold sec Kar2p complex, no gene assigned.
- 160 H2O[endoplasmic reticulum] + 160 ATP [endoplasmic reticulum] + KLMA_70382_misf2 [endoplasmic reticulum] → 160 H+[endoplasmic reticulum] + 160 phosphate [endoplasmic reticulum] + 160 ADP [endoplasmic reticulum] + KLMA_70382_misfolding_acc [endoplasmic reticulum]. KLMA 70382 cycle accumulation sec acc kar2p complex, no gene assigned.
- H2O[endoplasmic reticulum] + GTP [endoplasmic reticulum] + KLMA_70382 [endoplasmic reticulum] → H+[endoplasmic reticulum] + GDP [endoplasmic reticulum] + phosphate [endoplasmic reticulum] + KLMA_70382_COP_coated [endoplasmic reticulum]. KLMA_70382_COPII_TransM_ERGL1B_sec_Sec12p_Sar1p_Sec23p_Sec24p_Bet1p_Bos1p_complex Pre budding complex forming for soluble proteins, no gene assigned.
- KLMA_70382_COP_coated [endoplasmic reticulum] → KLMA 70382 COP coated [cytoplasm]. KLMA_70382_COPII_common_ERGLA_Sec12p_Sar1p_Sec23p_Sec24p_Erv29p COPII formation, no gene assigned.
- H2O [cytoplasm] + GTP [cytoplasm] + KLMA 70382 COP coated [cytoplasm] → H+ [cytoplasm] + phosphate [cytoplasm] + GDP [cytoplasm] + KLMA_70382[Golgi] [Golgi]. KLMA_70382_COPII_common_ERGLA_Ypt1p_Uso1p_bug1p_Bet3p_Bet5p_Trs20p_Trs23p_Trs31p_Trs33p COPII fusion, no gene assigned.
- 16 H2O[endoplasmic reticulum] + 16 ATP [endoplasmic reticulum] + KLMA_70383 [endoplasmic reticulum] → 16 H+[endoplasmic reticulum] + 16 phosphate [endoplasmic reticulum] + 16 ADP [endoplasmic reticulum] + KLMA_70383_misf [endoplasmic reticulum]. KLMA 70383 ERAD misfold sec Kar2p complex, no gene assigned.
- 160 H2O[endoplasmic reticulum] + 160 ATP [endoplasmic reticulum] + KLMA_70383_misf2 [endoplasmic reticulum] → 160 H+[endoplasmic reticulum] + 160 phosphate [endoplasmic reticulum] + 160 ADP [endoplasmic reticulum] + KLMA_70383_misfolding_acc [endoplasmic reticulum]. KLMA 70383 cycle accumulation sec acc kar2p complex, no gene assigned.
- H2O[endoplasmic reticulum] + GTP [endoplasmic reticulum] + KLMA_70383 [endoplasmic reticulum] → H+[endoplasmic reticulum] + GDP [endoplasmic reticulum] + phosphate [endoplasmic reticulum] + KLMA_70383_COP_coated [endoplasmic reticulum]. KLMA_70383_COPII_TransM_ERGL1B_sec_Sec12p_Sar1p_Sec23p_Sec24p_Bet1p_Bos1p_complex Pre budding complex forming for soluble proteins, no gene assigned.
- KLMA_70383_COP_coated [endoplasmic reticulum] → KLMA 70383 COP coated [cytoplasm]. KLMA_70383_COPII_common_ERGLA_Sec12p_Sar1p_Sec23p_Sec24p_Erv29p COPII formation, no gene assigned.
- H2O [cytoplasm] + GTP [cytoplasm] + KLMA 70383 COP coated [cytoplasm] → H+ [cytoplasm] + phosphate [cytoplasm] + GDP [cytoplasm] + KLMA_70383[Golgi] [Golgi]. KLMA_70383_COPII_common_ERGLA_Ypt1p_Uso1p_bug1p_Bet3p_Bet5p_Trs20p_Trs23p_Trs31p_Trs33p COPII fusion, no gene assigned.
- 14 H2O[endoplasmic reticulum] + 14 ATP [endoplasmic reticulum] + KLMA_70384 [endoplasmic reticulum] → 14 H+[endoplasmic reticulum] + 14 phosphate [endoplasmic reticulum] + 14 ADP [endoplasmic reticulum] + KLMA_70384_misf [endoplasmic reticulum]. KLMA 70384 ERAD misfold sec Kar2p complex, no gene assigned.
- 140 H2O[endoplasmic reticulum] + 140 ATP [endoplasmic reticulum] + KLMA_70384_misf2 [endoplasmic reticulum] → 140 H+[endoplasmic reticulum] + 140 phosphate [endoplasmic reticulum] + 140 ADP [endoplasmic reticulum] + KLMA_70384_misfolding_acc [endoplasmic reticulum]. KLMA 70384 cycle accumulation sec acc kar2p complex, no gene assigned.
- H2O[endoplasmic reticulum] + GTP [endoplasmic reticulum] + KLMA_70384 [endoplasmic reticulum] → H+[endoplasmic reticulum] + GDP [endoplasmic reticulum] + phosphate [endoplasmic reticulum] + KLMA_70384_COP_coated [endoplasmic reticulum]. KLMA_70384_COPII_TransM_ERGL1B_sec_Sec12p_Sar1p_Sec23p_Sec24p_Bet1p_Bos1p_complex Pre budding complex forming for soluble proteins, no gene assigned.
- KLMA_70384_COP_coated [endoplasmic reticulum] → KLMA 70384 COP coated [cytoplasm]. KLMA_70384_COPII_common_ERGLA_Sec12p_Sar1p_Sec23p_Sec24p_Erv29p COPII formation, no gene assigned.
- H2O [cytoplasm] + GTP [cytoplasm] + KLMA 70384 COP coated [cytoplasm] → H+ [cytoplasm] + phosphate [cytoplasm] + GDP [cytoplasm] + KLMA_70384[Golgi] [Golgi]. KLMA_70384_COPII_common_ERGLA_Ypt1p_Uso1p_bug1p_Bet3p_Bet5p_Trs20p_Trs23p_Trs31p_Trs33p COPII fusion, no gene assigned.
- 3 H2O[endoplasmic reticulum] + KLMA_70427_G3M9 [endoplasmic reticulum] → 3 D-glucose[endoplasmic reticulum] + KLMA_70427_G2M9 [endoplasmic reticulum]. KLMA_70427_ERNG_FLI_NG_Cwh41p_complex ER Glycan trimming I, no gene assigned.
- 3 H2O[endoplasmic reticulum] + KLMA_70427_G2M9 [endoplasmic reticulum] → 3 D-glucose[endoplasmic reticulum] + KLMA_70427_G1M9 [endoplasmic reticulum]. KLMA_70427_ERNG_FLII_NG_Rot2p_complex ER Glycan trimming II, no gene assigned.
- 3 H2O[endoplasmic reticulum] + KLMA_70427_G1M9 [endoplasmic reticulum] → 3 D-glucose[endoplasmic reticulum] + KLMA_70427_M9 [endoplasmic reticulum]. KLMA_70427_ERNG_FLIII_NG_Rot2p_complex ER Glycan trimming III, no gene assigned.
- 3 H2O[endoplasmic reticulum] + KLMA_70427_M9 [endoplasmic reticulum] → 3 D-mannose [endoplasmic reticulum] + KLMA_70427_M8 [endoplasmic reticulum]. KLMA_70427_ERNG_FLIV_NG_Mns1p_complex ER demanosylation I, no gene assigned.
- H2O[endoplasmic reticulum] + GTP [endoplasmic reticulum] + KLMA_70427_M8 [endoplasmic reticulum] → H+[endoplasmic reticulum] + GDP [endoplasmic reticulum] + phosphate [endoplasmic reticulum] + KLMA_70427_M8_COP_coated [endoplasmic reticulum]. KLMA_70427_M8_COPII_TransM_ERGL1B_sec_Sec12p_Sar1p_Sec23p_Sec24p_Bet1p_Bos1p_complex Pre budding complex forming for soluble proteins, no gene assigned.
- KLMA_70427_M8_COP_coated [endoplasmic reticulum] → KLMA 70427 M8 COP coated [cytoplasm]. KLMA_70427_M8_COPII_common_ERGLA_Sec12p_Sar1p_Sec23p_Sec24p_Erv29p COPII formation, no gene assigned.
- H2O [cytoplasm] + GTP [cytoplasm] + KLMA 70427 M8 COP coated [cytoplasm] → H+ [cytoplasm] + phosphate [cytoplasm] + GDP [cytoplasm] + KLMA 70427 M8[Golgi] [Golgi]. KLMA_70427_M8_COPII_common_ERGLA_Ypt1p_Uso1p_bug1p_Bet3p_Bet5p_Trs20p_Trs23p_Trs31p_Trs33p COPII fusion, no gene assigned.
- 10 H2O[endoplasmic reticulum] + 10 ATP [endoplasmic reticulum] + KLMA_70427_M9 [endoplasmic reticulum] → 10 H+[endoplasmic reticulum] + 10 phosphate [endoplasmic reticulum] + 10 ADP [endoplasmic reticulum] + KLMA_70427_M9_misf [endoplasmic reticulum]. KLMA 70427 M9 ERAD misfold sec Kar2p complex, no gene assigned.
- 6-O-2-O-((2-aminoethyl)phosphoryl)-alpha-D-mannosyl-(1-2)-{alpha-D-mannosyl-2-O-((2-aminoethyl)phosphoryl)-(1-2)-alpha-D-mannosyl-(1-6)-2-O-((2-aminoethyl)phosphoryl)-alpha-D-mannosyl-(1-4)-alpha-D-glucosaminyl}-O-acyl-1-phosphatidyl-1D-myo-inositol [endoplasmic reticulum] + KLMA_60037 [endoplasmic reticulum] → H2O[endoplasmic reticulum] + KLMA_60037_GPI_G1 [endoplasmic reticulum]. KLMA_60037_GPI_the luminal part of the protein is attached to a GPI anchor via a phosphoethanolaminethe luminal part of the protein is attached to a GPI anchor via a phosphoethanolamine_GPIR_complex, no gene assigned.
- KLMA_60037_GPI_G1 [endoplasmic reticulum] → palmitate [endoplasmic reticulum membrane] + KLMA_60037_GPI_G2 [endoplasmic reticulum]. KLMA_60037_GPI_removes the acyl chain from the inositol_Bst1p, no gene assigned.
- 3 H2O[endoplasmic reticulum] + KLMA_70427_M9_misf_G1 [endoplasmic reticulum] → 3 D-mannose [endoplasmic reticulum] + KLMA_70427_M9_misf_G2 [endoplasmic reticulum]. KLMA_70427_M9_ER demanosylation_s_ERAD3A_sec_Mns1p_complex, no gene assigned.
- 3 H2O[endoplasmic reticulum] + KLMA_70427_M9_misf_G2 [endoplasmic reticulum] → 3 D-mannose [endoplasmic reticulum] + KLMA_70427_M9_misf_G3 [endoplasmic reticulum]. KLMA_70427_M9_ERNG_FL_NG_Htm1p_Pdi1P complex ER demanosylation, no gene assigned.
- 100 H2O[endoplasmic reticulum] + 100 ATP [endoplasmic reticulum] + KLMA_70427_M9_misf2 [endoplasmic reticulum] → 100 H+[endoplasmic reticulum] + 100 phosphate [endoplasmic reticulum] + 100 ADP [endoplasmic reticulum] + KLMA_70427_M9_misfolding_acc [endoplasmic reticulum]. KLMA 70427 M9 cycle accumulation sec acc kar2p complex, no gene assigned.
- 18 H2O[endoplasmic reticulum] + 18 ATP [endoplasmic reticulum] + KLMA_70436 [endoplasmic reticulum] → 18 H+[endoplasmic reticulum] + 18 phosphate [endoplasmic reticulum] + 18 ADP [endoplasmic reticulum] + KLMA_70436_misf [endoplasmic reticulum]. KLMA 70436 ERAD misfold sec Kar2p complex, no gene assigned.
- 180 H2O[endoplasmic reticulum] + 180 ATP [endoplasmic reticulum] + KLMA_70436_misf2 [endoplasmic reticulum] → 180 H+[endoplasmic reticulum] + 180 phosphate [endoplasmic reticulum] + 180 ADP [endoplasmic reticulum] + KLMA_70436_misfolding_acc [endoplasmic reticulum]. KLMA 70436 cycle accumulation sec acc kar2p complex, no gene assigned.
- H2O[endoplasmic reticulum] + GTP [endoplasmic reticulum] + KLMA_70436 [endoplasmic reticulum] → H+[endoplasmic reticulum] + GDP [endoplasmic reticulum] + phosphate [endoplasmic reticulum] + KLMA_70436_COP_coated [endoplasmic reticulum]. KLMA_70436_COPII_TransM_ERGL1B_sec_Sec12p_Sar1p_Sec23p_Sec24p_Bet1p_Bos1p_complex Pre budding complex forming for soluble proteins, no gene assigned.
- KLMA_70436_COP_coated [endoplasmic reticulum] → KLMA 70436 COP coated [cytoplasm]. KLMA_70436_COPII_common_ERGLA_Sec12p_Sar1p_Sec23p_Sec24p_Erv29p COPII formation, no gene assigned.
- H2O [cytoplasm] + GTP [cytoplasm] + KLMA 70436 COP coated [cytoplasm] → H+ [cytoplasm] + phosphate [cytoplasm] + GDP [cytoplasm] + KLMA_70436[Golgi] [Golgi]. KLMA_70436_COPII_common_ERGLA_Ypt1p_Uso1p_bug1p_Bet3p_Bet5p_Trs20p_Trs23p_Trs31p_Trs33p COPII fusion, no gene assigned.
- 7 H2O[endoplasmic reticulum] + 7 ATP [endoplasmic reticulum] + KLMA_70455 [endoplasmic reticulum] → 7 H+[endoplasmic reticulum] + 7 phosphate [endoplasmic reticulum] + 7 ADP [endoplasmic reticulum] + KLMA_70455_misf [endoplasmic reticulum]. KLMA 70455 ERAD misfold sec Kar2p complex, no gene assigned.
- 70 H2O[endoplasmic reticulum] + 70 ATP [endoplasmic reticulum] + KLMA_70455_misf2 [endoplasmic reticulum] → 70 H+[endoplasmic reticulum] + 70 phosphate [endoplasmic reticulum] + 70 ADP [endoplasmic reticulum] + KLMA_70455_misfolding_acc [endoplasmic reticulum]. KLMA 70455 cycle accumulation sec acc kar2p complex, no gene assigned.
- H2O[endoplasmic reticulum] + GTP [endoplasmic reticulum] + KLMA_70455 [endoplasmic reticulum] → H+[endoplasmic reticulum] + GDP [endoplasmic reticulum] + phosphate [endoplasmic reticulum] + KLMA_70455_COP_coated [endoplasmic reticulum]. KLMA_70455_COPII_TransM_ERGL1B_sec_Sec12p_Sar1p_Sec23p_Sec24p_Bet1p_Bos1p_complex Pre budding complex forming for soluble proteins, no gene assigned.
- KLMA_70455_COP_coated [endoplasmic reticulum] → KLMA 70455 COP coated [cytoplasm]. KLMA_70455_COPII_common_ERGLA_Sec12p_Sar1p_Sec23p_Sec24p_Erv29p COPII formation, no gene assigned.
- H2O [cytoplasm] + GTP [cytoplasm] + KLMA 70455 COP coated [cytoplasm] → H+ [cytoplasm] + phosphate [cytoplasm] + GDP [cytoplasm] + KLMA_70455[Golgi] [Golgi]. KLMA_70455_COPII_common_ERGLA_Ypt1p_Uso1p_bug1p_Bet3p_Bet5p_Trs20p_Trs23p_Trs31p_Trs33p COPII fusion, no gene assigned.
- 5 H2O[endoplasmic reticulum] + KLMA_70456_G3M9 [endoplasmic reticulum] → 5 D-glucose[endoplasmic reticulum] + KLMA_70456_G2M9 [endoplasmic reticulum]. KLMA_70456_ERNG_FLI_NG_Cwh41p_complex ER Glycan trimming I, no gene assigned.
- 5 H2O[endoplasmic reticulum] + KLMA_70456_G2M9 [endoplasmic reticulum] → 5 D-glucose[endoplasmic reticulum] + KLMA_70456_G1M9 [endoplasmic reticulum]. KLMA_70456_ERNG_FLII_NG_Rot2p_complex ER Glycan trimming II, no gene assigned.
- 5 H2O[endoplasmic reticulum] + KLMA_70456_G1M9 [endoplasmic reticulum] → 5 D-glucose[endoplasmic reticulum] + KLMA_70456_M9 [endoplasmic reticulum]. KLMA_70456_ERNG_FLIII_NG_Rot2p_complex ER Glycan trimming III, no gene assigned.
- 5 H2O[endoplasmic reticulum] + KLMA_70456_M9 [endoplasmic reticulum] → 5 D-mannose [endoplasmic reticulum] + KLMA_70456_M8 [endoplasmic reticulum]. KLMA_70456_ERNG_FLIV_NG_Mns1p_complex ER demanosylation I, no gene assigned.
- H2O[endoplasmic reticulum] + GTP [endoplasmic reticulum] + KLMA_70456_M8 [endoplasmic reticulum] → H+[endoplasmic reticulum] + GDP [endoplasmic reticulum] + phosphate [endoplasmic reticulum] + KLMA_70456_M8_COP_coated [endoplasmic reticulum]. KLMA_70456_M8_COPII_TransM_ERGL1B_sec_Sec12p_Sar1p_Sec23p_Sec24p_Bet1p_Bos1p_complex Pre budding complex forming for soluble proteins, no gene assigned.
- KLMA_70456_M8_COP_coated [endoplasmic reticulum] → KLMA 70456 M8 COP coated [cytoplasm]. KLMA_70456_M8_COPII_common_ERGLA_Sec12p_Sar1p_Sec23p_Sec24p_Erv29p COPII formation, no gene assigned.
- H2O [cytoplasm] + GTP [cytoplasm] + KLMA 70456 M8 COP coated [cytoplasm] → H+ [cytoplasm] + phosphate [cytoplasm] + GDP [cytoplasm] + KLMA 70456 M8[Golgi] [Golgi]. KLMA_70456_M8_COPII_common_ERGLA_Ypt1p_Uso1p_bug1p_Bet3p_Bet5p_Trs20p_Trs23p_Trs31p_Trs33p COPII fusion, no gene assigned.
- 18 H2O[endoplasmic reticulum] + 18 ATP [endoplasmic reticulum] + KLMA_70456_M9 [endoplasmic reticulum] → 18 H+[endoplasmic reticulum] + 18 phosphate [endoplasmic reticulum] + 18 ADP [endoplasmic reticulum] + KLMA_70456_M9_misf [endoplasmic reticulum]. KLMA 70456 M9 ERAD misfold sec Kar2p complex, no gene assigned.
- 5 H2O[endoplasmic reticulum] + KLMA_70456_M9_misf_G1 [endoplasmic reticulum] → 5 D-mannose [endoplasmic reticulum] + KLMA_70456_M9_misf_G2 [endoplasmic reticulum]. KLMA_70456_M9_ER demanosylation_s_ERAD3A_sec_Mns1p_complex, no gene assigned.
- 5 H2O[endoplasmic reticulum] + KLMA_70456_M9_misf_G2 [endoplasmic reticulum] → 5 D-mannose [endoplasmic reticulum] + KLMA_70456_M9_misf_G3 [endoplasmic reticulum]. KLMA_70456_M9_ERNG_FL_NG_Htm1p_Pdi1P complex ER demanosylation, no gene assigned.
- 180 H2O[endoplasmic reticulum] + 180 ATP [endoplasmic reticulum] + KLMA_70456_M9_misf2 [endoplasmic reticulum] → 180 H+[endoplasmic reticulum] + 180 phosphate [endoplasmic reticulum] + 180 ADP [endoplasmic reticulum] + KLMA_70456_M9_misfolding_acc [endoplasmic reticulum]. KLMA 70456 M9 cycle accumulation sec acc kar2p complex, no gene assigned.
- 12 H2O[endoplasmic reticulum] + 12 ATP [endoplasmic reticulum] + KLMA_70459 [endoplasmic reticulum] → 12 H+[endoplasmic reticulum] + 12 phosphate [endoplasmic reticulum] + 12 ADP [endoplasmic reticulum] + KLMA_70459_misf [endoplasmic reticulum]. KLMA 70459 ERAD misfold sec Kar2p complex, no gene assigned.
- 120 H2O[endoplasmic reticulum] + 120 ATP [endoplasmic reticulum] + KLMA_70459_misf2 [endoplasmic reticulum] → 120 H+[endoplasmic reticulum] + 120 phosphate [endoplasmic reticulum] + 120 ADP [endoplasmic reticulum] + KLMA_70459_misfolding_acc [endoplasmic reticulum]. KLMA 70459 cycle accumulation sec acc kar2p complex, no gene assigned.
- H2O[endoplasmic reticulum] + GTP [endoplasmic reticulum] + KLMA_70459 [endoplasmic reticulum] → H+[endoplasmic reticulum] + GDP [endoplasmic reticulum] + phosphate [endoplasmic reticulum] + KLMA_70459_COP_coated [endoplasmic reticulum]. KLMA_70459_COPII_TransM_ERGL1B_sec_Sec12p_Sar1p_Sec23p_Sec24p_Bet1p_Bos1p_complex Pre budding complex forming for soluble proteins, no gene assigned.
- KLMA_70459_COP_coated [endoplasmic reticulum] → KLMA 70459 COP coated [cytoplasm]. KLMA_70459_COPII_common_ERGLA_Sec12p_Sar1p_Sec23p_Sec24p_Erv29p COPII formation, no gene assigned.
- H2O [cytoplasm] + GTP [cytoplasm] + KLMA 70459 COP coated [cytoplasm] → H+ [cytoplasm] + phosphate [cytoplasm] + GDP [cytoplasm] + KLMA_70459[Golgi] [Golgi]. KLMA_70459_COPII_common_ERGLA_Ypt1p_Uso1p_bug1p_Bet3p_Bet5p_Trs20p_Trs23p_Trs31p_Trs33p COPII fusion, no gene assigned.
- 13 H2O[endoplasmic reticulum] + 13 ATP [endoplasmic reticulum] + KLMA_70462 [endoplasmic reticulum] → 13 H+[endoplasmic reticulum] + 13 phosphate [endoplasmic reticulum] + 13 ADP [endoplasmic reticulum] + KLMA_70462_misf [endoplasmic reticulum]. KLMA 70462 ERAD misfold sec Kar2p complex, no gene assigned.
- 130 H2O[endoplasmic reticulum] + 130 ATP [endoplasmic reticulum] + KLMA_70462_misf2 [endoplasmic reticulum] → 130 H+[endoplasmic reticulum] + 130 phosphate [endoplasmic reticulum] + 130 ADP [endoplasmic reticulum] + KLMA_70462_misfolding_acc [endoplasmic reticulum]. KLMA 70462 cycle accumulation sec acc kar2p complex, no gene assigned.
- H2O[endoplasmic reticulum] + GTP [endoplasmic reticulum] + KLMA_70462 [endoplasmic reticulum] → H+[endoplasmic reticulum] + GDP [endoplasmic reticulum] + phosphate [endoplasmic reticulum] + KLMA_70462_COP_coated [endoplasmic reticulum]. KLMA_70462_COPII_TransM_ERGL1B_sec_Sec12p_Sar1p_Sec23p_Sec24p_Bet1p_Bos1p_complex Pre budding complex forming for soluble proteins, no gene assigned.
- KLMA_70462_COP_coated [endoplasmic reticulum] → KLMA 70462 COP coated [cytoplasm]. KLMA_70462_COPII_common_ERGLA_Sec12p_Sar1p_Sec23p_Sec24p_Erv29p COPII formation, no gene assigned.
- H2O [cytoplasm] + GTP [cytoplasm] + KLMA 70462 COP coated [cytoplasm] → H+ [cytoplasm] + phosphate [cytoplasm] + GDP [cytoplasm] + KLMA_70462[Golgi] [Golgi]. KLMA_70462_COPII_common_ERGLA_Ypt1p_Uso1p_bug1p_Bet3p_Bet5p_Trs20p_Trs23p_Trs31p_Trs33p COPII fusion, no gene assigned.
- H2O[endoplasmic reticulum] + KLMA_80005_G3M9 [endoplasmic reticulum] → D-glucose[endoplasmic reticulum] + KLMA_80005_G2M9 [endoplasmic reticulum]. KLMA_80005_ERNG_FLI_NG_Cwh41p_complex ER Glycan trimming I, no gene assigned.
- H2O[endoplasmic reticulum] + KLMA_80005_G2M9 [endoplasmic reticulum] → D-glucose[endoplasmic reticulum] + KLMA_80005_G1M9 [endoplasmic reticulum]. KLMA_80005_ERNG_FLII_NG_Rot2p_complex ER Glycan trimming II, no gene assigned.
- H2O[endoplasmic reticulum] + KLMA_80005_G1M9 [endoplasmic reticulum] → D-glucose[endoplasmic reticulum] + KLMA_80005_M9 [endoplasmic reticulum]. KLMA_80005_ERNG_FLIII_NG_Rot2p_complex ER Glycan trimming III, no gene assigned.
- H2O[endoplasmic reticulum] + KLMA_80005_M9 [endoplasmic reticulum] → D-mannose [endoplasmic reticulum] + KLMA_80005_M8 [endoplasmic reticulum]. KLMA_80005_ERNG_FLIV_NG_Mns1p_complex ER demanosylation I, no gene assigned.
- H2O[endoplasmic reticulum] + GTP [endoplasmic reticulum] + KLMA_80005_M8 [endoplasmic reticulum] → H+[endoplasmic reticulum] + GDP [endoplasmic reticulum] + phosphate [endoplasmic reticulum] + KLMA_80005_M8_COP_coated [endoplasmic reticulum]. KLMA_80005_M8_COPII_TransM_ERGL1B_sec_Sec12p_Sar1p_Sec23p_Sec24p_Bet1p_Bos1p_complex Pre budding complex forming for soluble proteins, no gene assigned.
- KLMA_80005_M8_COP_coated [endoplasmic reticulum] → KLMA 80005 M8 COP coated [cytoplasm]. KLMA_80005_M8_COPII_common_ERGLA_Sec12p_Sar1p_Sec23p_Sec24p_Erv29p COPII formation, no gene assigned.
- H2O [cytoplasm] + GTP [cytoplasm] + KLMA 80005 M8 COP coated [cytoplasm] → H+ [cytoplasm] + phosphate [cytoplasm] + GDP [cytoplasm] + KLMA 80005 M8[Golgi] [Golgi]. KLMA_80005_M8_COPII_common_ERGLA_Ypt1p_Uso1p_bug1p_Bet3p_Bet5p_Trs20p_Trs23p_Trs31p_Trs33p COPII fusion, no gene assigned.
- 11 H2O[endoplasmic reticulum] + 11 ATP [endoplasmic reticulum] + KLMA_80005_M9 [endoplasmic reticulum] → 11 H+[endoplasmic reticulum] + 11 phosphate [endoplasmic reticulum] + 11 ADP [endoplasmic reticulum] + KLMA_80005_M9_misf [endoplasmic reticulum]. KLMA 80005 M9 ERAD misfold sec Kar2p complex, no gene assigned.
- H2O[endoplasmic reticulum] + KLMA_80005_M9_misf_G1 [endoplasmic reticulum] → D-mannose [endoplasmic reticulum] + KLMA_80005_M9_misf_G2 [endoplasmic reticulum]. KLMA_80005_M9_ER demanosylation_s_ERAD3A_sec_Mns1p_complex, no gene assigned.
- H2O[endoplasmic reticulum] + KLMA_80005_M9_misf_G2 [endoplasmic reticulum] → D-mannose [endoplasmic reticulum] + KLMA_80005_M9_misf_G3 [endoplasmic reticulum]. KLMA_80005_M9_ERNG_FL_NG_Htm1p_Pdi1P complex ER demanosylation, no gene assigned.
- 110 H2O[endoplasmic reticulum] + 110 ATP [endoplasmic reticulum] + KLMA_80005_M9_misf2 [endoplasmic reticulum] → 110 H+[endoplasmic reticulum] + 110 phosphate [endoplasmic reticulum] + 110 ADP [endoplasmic reticulum] + KLMA_80005_M9_misfolding_acc [endoplasmic reticulum]. KLMA 80005 M9 cycle accumulation sec acc kar2p complex, no gene assigned.
- 14 H2O[endoplasmic reticulum] + 14 ATP [endoplasmic reticulum] + KLMA_80006 [endoplasmic reticulum] → 14 H+[endoplasmic reticulum] + 14 phosphate [endoplasmic reticulum] + 14 ADP [endoplasmic reticulum] + KLMA_80006_misf [endoplasmic reticulum]. KLMA 80006 ERAD misfold sec Kar2p complex, no gene assigned.
- 140 H2O[endoplasmic reticulum] + 140 ATP [endoplasmic reticulum] + KLMA_80006_misf2 [endoplasmic reticulum] → 140 H+[endoplasmic reticulum] + 140 phosphate [endoplasmic reticulum] + 140 ADP [endoplasmic reticulum] + KLMA_80006_misfolding_acc [endoplasmic reticulum]. KLMA 80006 cycle accumulation sec acc kar2p complex, no gene assigned.
- H2O[endoplasmic reticulum] + GTP [endoplasmic reticulum] + KLMA_80006 [endoplasmic reticulum] → H+[endoplasmic reticulum] + GDP [endoplasmic reticulum] + phosphate [endoplasmic reticulum] + KLMA_80006_COP_coated [endoplasmic reticulum]. KLMA_80006_COPII_TransM_ERGL1B_sec_Sec12p_Sar1p_Sec23p_Sec24p_Bet1p_Bos1p_complex Pre budding complex forming for soluble proteins, no gene assigned.
- KLMA_80006_COP_coated [endoplasmic reticulum] → KLMA 80006 COP coated [cytoplasm]. KLMA_80006_COPII_common_ERGLA_Sec12p_Sar1p_Sec23p_Sec24p_Erv29p COPII formation, no gene assigned.
- H2O [cytoplasm] + GTP [cytoplasm] + KLMA 80006 COP coated [cytoplasm] → H+ [cytoplasm] + phosphate [cytoplasm] + GDP [cytoplasm] + KLMA_80006[Golgi] [Golgi]. KLMA_80006_COPII_common_ERGLA_Ypt1p_Uso1p_bug1p_Bet3p_Bet5p_Trs20p_Trs23p_Trs31p_Trs33p COPII fusion, no gene assigned.
- 14 H2O[endoplasmic reticulum] + 14 ATP [endoplasmic reticulum] + KLMA_80007 [endoplasmic reticulum] → 14 H+[endoplasmic reticulum] + 14 phosphate [endoplasmic reticulum] + 14 ADP [endoplasmic reticulum] + KLMA_80007_misf [endoplasmic reticulum]. KLMA 80007 ERAD misfold sec Kar2p complex, no gene assigned.
- 140 H2O[endoplasmic reticulum] + 140 ATP [endoplasmic reticulum] + KLMA_80007_misf2 [endoplasmic reticulum] → 140 H+[endoplasmic reticulum] + 140 phosphate [endoplasmic reticulum] + 140 ADP [endoplasmic reticulum] + KLMA_80007_misfolding_acc [endoplasmic reticulum]. KLMA 80007 cycle accumulation sec acc kar2p complex, no gene assigned.
- H2O[endoplasmic reticulum] + GTP [endoplasmic reticulum] + KLMA_80007 [endoplasmic reticulum] → H+[endoplasmic reticulum] + GDP [endoplasmic reticulum] + phosphate [endoplasmic reticulum] + KLMA_80007_COP_coated [endoplasmic reticulum]. KLMA_80007_COPII_TransM_ERGL1B_sec_Sec12p_Sar1p_Sec23p_Sec24p_Bet1p_Bos1p_complex Pre budding complex forming for soluble proteins, no gene assigned.
- KLMA_80007_COP_coated [endoplasmic reticulum] → KLMA 80007 COP coated [cytoplasm]. KLMA_80007_COPII_common_ERGLA_Sec12p_Sar1p_Sec23p_Sec24p_Erv29p COPII formation, no gene assigned.
- H2O [cytoplasm] + GTP [cytoplasm] + KLMA 80007 COP coated [cytoplasm] → H+ [cytoplasm] + phosphate [cytoplasm] + GDP [cytoplasm] + KLMA_80007[Golgi] [Golgi]. KLMA_80007_COPII_common_ERGLA_Ypt1p_Uso1p_bug1p_Bet3p_Bet5p_Trs20p_Trs23p_Trs31p_Trs33p COPII fusion, no gene assigned.
- 3 H2O[endoplasmic reticulum] + KLMA_80015_G3M9 [endoplasmic reticulum] → 3 D-glucose[endoplasmic reticulum] + KLMA_80015_G2M9 [endoplasmic reticulum]. KLMA_80015_ERNG_FLI_NG_Cwh41p_complex ER Glycan trimming I, no gene assigned.
- 3 H2O[endoplasmic reticulum] + KLMA_80015_G2M9 [endoplasmic reticulum] → 3 D-glucose[endoplasmic reticulum] + KLMA_80015_G1M9 [endoplasmic reticulum]. KLMA_80015_ERNG_FLII_NG_Rot2p_complex ER Glycan trimming II, no gene assigned.
- 3 H2O[endoplasmic reticulum] + KLMA_80015_G1M9 [endoplasmic reticulum] → 3 D-glucose[endoplasmic reticulum] + KLMA_80015_M9 [endoplasmic reticulum]. KLMA_80015_ERNG_FLIII_NG_Rot2p_complex ER Glycan trimming III, no gene assigned.
- 3 H2O[endoplasmic reticulum] + KLMA_80015_M9 [endoplasmic reticulum] → 3 D-mannose [endoplasmic reticulum] + KLMA_80015_M8 [endoplasmic reticulum]. KLMA_80015_ERNG_FLIV_NG_Mns1p_complex ER demanosylation I, no gene assigned.
- H2O[endoplasmic reticulum] + GTP [endoplasmic reticulum] + KLMA_80015_M8 [endoplasmic reticulum] → H+[endoplasmic reticulum] + GDP [endoplasmic reticulum] + phosphate [endoplasmic reticulum] + KLMA_80015_M8_COP_coated [endoplasmic reticulum]. KLMA_80015_M8_COPII_TransM_ERGL1B_sec_Sec12p_Sar1p_Sec23p_Sec24p_Bet1p_Bos1p_complex Pre budding complex forming for soluble proteins, no gene assigned.
- KLMA_80015_M8_COP_coated [endoplasmic reticulum] → KLMA 80015 M8 COP coated [cytoplasm]. KLMA_80015_M8_COPII_common_ERGLA_Sec12p_Sar1p_Sec23p_Sec24p_Erv29p COPII formation, no gene assigned.
- H2O [cytoplasm] + GTP [cytoplasm] + KLMA 80015 M8 COP coated [cytoplasm] → H+ [cytoplasm] + phosphate [cytoplasm] + GDP [cytoplasm] + KLMA 80015 M8[Golgi] [Golgi]. KLMA_80015_M8_COPII_common_ERGLA_Ypt1p_Uso1p_bug1p_Bet3p_Bet5p_Trs20p_Trs23p_Trs31p_Trs33p COPII fusion, no gene assigned.
- 15 H2O[endoplasmic reticulum] + 15 ATP [endoplasmic reticulum] + KLMA_80015_M9 [endoplasmic reticulum] → 15 H+[endoplasmic reticulum] + 15 phosphate [endoplasmic reticulum] + 15 ADP [endoplasmic reticulum] + KLMA_80015_M9_misf [endoplasmic reticulum]. KLMA 80015 M9 ERAD misfold sec Kar2p complex, no gene assigned.
- 3 H2O[endoplasmic reticulum] + KLMA_80015_M9_misf_G1 [endoplasmic reticulum] → 3 D-mannose [endoplasmic reticulum] + KLMA_80015_M9_misf_G2 [endoplasmic reticulum]. KLMA_80015_M9_ER demanosylation_s_ERAD3A_sec_Mns1p_complex, no gene assigned.
- 3 H2O[endoplasmic reticulum] + KLMA_80015_M9_misf_G2 [endoplasmic reticulum] → 3 D-mannose [endoplasmic reticulum] + KLMA_80015_M9_misf_G3 [endoplasmic reticulum]. KLMA_80015_M9_ERNG_FL_NG_Htm1p_Pdi1P complex ER demanosylation, no gene assigned.
- 150 H2O[endoplasmic reticulum] + 150 ATP [endoplasmic reticulum] + KLMA_80015_M9_misf2 [endoplasmic reticulum] → 150 H+[endoplasmic reticulum] + 150 phosphate [endoplasmic reticulum] + 150 ADP [endoplasmic reticulum] + KLMA_80015_M9_misfolding_acc [endoplasmic reticulum]. KLMA 80015 M9 cycle accumulation sec acc kar2p complex, no gene assigned.
- 20 H2O[endoplasmic reticulum] + 20 ATP [endoplasmic reticulum] + KLMA_80021 [endoplasmic reticulum] → 20 H+[endoplasmic reticulum] + 20 phosphate [endoplasmic reticulum] + 20 ADP [endoplasmic reticulum] + KLMA_80021_misf [endoplasmic reticulum]. KLMA 80021 ERAD misfold sec Kar2p complex, no gene assigned.
- 6-O-2-O-((2-aminoethyl)phosphoryl)-alpha-D-mannosyl-(1-2)-{alpha-D-mannosyl-2-O-((2-aminoethyl)phosphoryl)-(1-2)-alpha-D-mannosyl-(1-6)-2-O-((2-aminoethyl)phosphoryl)-alpha-D-mannosyl-(1-4)-alpha-D-glucosaminyl}-O-acyl-1-phosphatidyl-1D-myo-inositol [endoplasmic reticulum] + KLMA_60281 [endoplasmic reticulum] → H2O[endoplasmic reticulum] + KLMA_60281_GPI_G1 [endoplasmic reticulum]. KLMA_60281_GPI_the luminal part of the protein is attached to a GPI anchor via a phosphoethanolaminethe luminal part of the protein is attached to a GPI anchor via a phosphoethanolamine_GPIR_complex, no gene assigned.
- KLMA_60281_GPI_G1 [endoplasmic reticulum] → palmitate [endoplasmic reticulum membrane] + KLMA_60281_GPI_G2 [endoplasmic reticulum]. KLMA_60281_GPI_removes the acyl chain from the inositol_Bst1p, no gene assigned.
- 200 H2O[endoplasmic reticulum] + 200 ATP [endoplasmic reticulum] + KLMA_80021_misf2 [endoplasmic reticulum] → 200 H+[endoplasmic reticulum] + 200 phosphate [endoplasmic reticulum] + 200 ADP [endoplasmic reticulum] + KLMA_80021_misfolding_acc [endoplasmic reticulum]. KLMA 80021 cycle accumulation sec acc kar2p complex, no gene assigned.
- H2O[endoplasmic reticulum] + GTP [endoplasmic reticulum] + KLMA_80021 [endoplasmic reticulum] → H+[endoplasmic reticulum] + GDP [endoplasmic reticulum] + phosphate [endoplasmic reticulum] + KLMA_80021_COP_coated [endoplasmic reticulum]. KLMA_80021_COPII_TransM_ERGL1B_sec_Sec12p_Sar1p_Sec23p_Sec24p_Bet1p_Bos1p_complex Pre budding complex forming for soluble proteins, no gene assigned.
- KLMA_80021_COP_coated [endoplasmic reticulum] → KLMA 80021 COP coated [cytoplasm]. KLMA_80021_COPII_common_ERGLA_Sec12p_Sar1p_Sec23p_Sec24p_Erv29p COPII formation, no gene assigned.
- H2O [cytoplasm] + GTP [cytoplasm] + KLMA 80021 COP coated [cytoplasm] → H+ [cytoplasm] + phosphate [cytoplasm] + GDP [cytoplasm] + KLMA_80021[Golgi] [Golgi]. KLMA_80021_COPII_common_ERGLA_Ypt1p_Uso1p_bug1p_Bet3p_Bet5p_Trs20p_Trs23p_Trs31p_Trs33p COPII fusion, no gene assigned.
- 5 H2O[endoplasmic reticulum] + KLMA_80037_OG_M1_G3M9 [endoplasmic reticulum] → 5 D-glucose[endoplasmic reticulum] + KLMA_80037_OG_M1_G2M9 [endoplasmic reticulum]. KLMA_80037_OG_M1_ERNG_FLI_NG_Cwh41p_complex ER Glycan trimming I, no gene assigned.
- 5 H2O[endoplasmic reticulum] + KLMA_80037_OG_M1_G2M9 [endoplasmic reticulum] → 5 D-glucose[endoplasmic reticulum] + KLMA_80037_OG_M1_G1M9 [endoplasmic reticulum]. KLMA_80037_OG_M1_ERNG_FLII_NG_Rot2p_complex ER Glycan trimming II, no gene assigned.
- 5 H2O[endoplasmic reticulum] + KLMA_80037_OG_M1_G1M9 [endoplasmic reticulum] → 5 D-glucose[endoplasmic reticulum] + KLMA_80037_OG_M1_M9 [endoplasmic reticulum]. KLMA_80037_OG_M1_ERNG_FLIII_NG_Rot2p_complex ER Glycan trimming III, no gene assigned.
- 5 H2O[endoplasmic reticulum] + KLMA_80037_OG_M1_M9 [endoplasmic reticulum] → 5 D-mannose [endoplasmic reticulum] + KLMA_80037_OG_M1_M8 [endoplasmic reticulum]. KLMA_80037_OG_M1_ERNG_FLIV_NG_Mns1p_complex ER demanosylation I, no gene assigned.
- H2O[endoplasmic reticulum] + GTP [endoplasmic reticulum] + KLMA_80037_OG_M1_M8 [endoplasmic reticulum] → H+[endoplasmic reticulum] + GDP [endoplasmic reticulum] + phosphate [endoplasmic reticulum] + KLMA_80037_OG_M1_M8_COP_coated [endoplasmic reticulum]. KLMA_80037_OG_M1_M8_COPII_TransM_ERGL1B_sec_Sec12p_Sar1p_Sec23p_Sec24p_Bet1p_Bos1p_complex Pre budding complex forming for soluble proteins, no gene assigned.
- KLMA_80037_OG_M1_M8_COP_coated [endoplasmic reticulum] → KLMA 80037 OG M1 M8 COP coated [cytoplasm]. KLMA_80037_OG_M1_M8_COPII_common_ERGLA_Sec12p_Sar1p_Sec23p_Sec24p_Erv29p COPII formation, no gene assigned.
- H2O [cytoplasm] + GTP [cytoplasm] + KLMA 80037 OG M1 M8 COP coated [cytoplasm] → H+ [cytoplasm] + phosphate [cytoplasm] + GDP [cytoplasm] + KLMA 80037 OG M1 M8[Golgi] [Golgi]. KLMA_80037_OG_M1_M8_COPII_common_ERGLA_Ypt1p_Uso1p_bug1p_Bet3p_Bet5p_Trs20p_Trs23p_Trs31p_Trs33p COPII fusion, no gene assigned.
- 14 H2O[endoplasmic reticulum] + 14 ATP [endoplasmic reticulum] + KLMA_80037_OG_M1_M9 [endoplasmic reticulum] → 14 H+[endoplasmic reticulum] + 14 phosphate [endoplasmic reticulum] + 14 ADP [endoplasmic reticulum] + KLMA_80037_OG_M1_M9_misf [endoplasmic reticulum]. KLMA 80037 OG M1 M9 ERAD misfold sec Kar2p complex, no gene assigned.
- 5 H2O[endoplasmic reticulum] + KLMA_80037_OG_M1_M9_misf_G1 [endoplasmic reticulum] → 5 D-mannose [endoplasmic reticulum] + KLMA_80037_OG_M1_M9_misf_G2 [endoplasmic reticulum]. KLMA_80037_OG_M1_M9_ER demanosylation_s_ERAD3A_sec_Mns1p_complex, no gene assigned.
- 5 H2O[endoplasmic reticulum] + KLMA_80037_OG_M1_M9_misf_G2 [endoplasmic reticulum] → 5 D-mannose [endoplasmic reticulum] + KLMA_80037_OG_M1_M9_misf_G3 [endoplasmic reticulum]. KLMA_80037_OG_M1_M9_ERNG_FL_NG_Htm1p_Pdi1P complex ER demanosylation, no gene assigned.
- 140 H2O[endoplasmic reticulum] + 140 ATP [endoplasmic reticulum] + KLMA_80037_OG_M1_M9_misf2 [endoplasmic reticulum] → 140 H+[endoplasmic reticulum] + 140 phosphate [endoplasmic reticulum] + 140 ADP [endoplasmic reticulum] + KLMA_80037_OG_M1_M9_misfolding_acc [endoplasmic reticulum]. KLMA 80037 OG M1 M9 cycle accumulation sec acc kar2p complex, no gene assigned.
- 7 H2O[endoplasmic reticulum] + 7 ATP [endoplasmic reticulum] + KLMA_80045 [endoplasmic reticulum] → 7 H+[endoplasmic reticulum] + 7 phosphate [endoplasmic reticulum] + 7 ADP [endoplasmic reticulum] + KLMA_80045_misf [endoplasmic reticulum]. KLMA 80045 ERAD misfold sec Kar2p complex, no gene assigned.
- 70 H2O[endoplasmic reticulum] + 70 ATP [endoplasmic reticulum] + KLMA_80045_misf2 [endoplasmic reticulum] → 70 H+[endoplasmic reticulum] + 70 phosphate [endoplasmic reticulum] + 70 ADP [endoplasmic reticulum] + KLMA_80045_misfolding_acc [endoplasmic reticulum]. KLMA 80045 cycle accumulation sec acc kar2p complex, no gene assigned.
- H2O[endoplasmic reticulum] + GTP [endoplasmic reticulum] + KLMA_80045 [endoplasmic reticulum] → H+[endoplasmic reticulum] + GDP [endoplasmic reticulum] + phosphate [endoplasmic reticulum] + KLMA_80045_COP_coated [endoplasmic reticulum]. KLMA_80045_s_COPII_normal_ERGL1A_sec_Sec12p_Sar1p_Sec23p_Sec24p_Erv29p_Bet1p_Bos1p_complex Pre budding complex forming for soluble proteins, no gene assigned.
- KLMA_80045_COP_coated [endoplasmic reticulum] → KLMA 80045 COP coated [cytoplasm]. KLMA_80045_COPII_common_ERGLA_Sec12p_Sar1p_Sec23p_Sec24p_Erv29p COPII formation, no gene assigned.
- H2O [cytoplasm] + GTP [cytoplasm] + KLMA 80045 COP coated [cytoplasm] → H+ [cytoplasm] + phosphate [cytoplasm] + GDP [cytoplasm] + KLMA_80045[Golgi] [Golgi]. KLMA_80045_COPII_common_ERGLA_Ypt1p_Uso1p_bug1p_Bet3p_Bet5p_Trs20p_Trs23p_Trs31p_Trs33p COPII fusion, no gene assigned.
- 3 H2O[endoplasmic reticulum] + KLMA_80049_G3M9 [endoplasmic reticulum] → 3 D-glucose[endoplasmic reticulum] + KLMA_80049_G2M9 [endoplasmic reticulum]. KLMA_80049_ERNG_FLI_NG_Cwh41p_complex ER Glycan trimming I, no gene assigned.
- 3 H2O[endoplasmic reticulum] + KLMA_80049_G2M9 [endoplasmic reticulum] → 3 D-glucose[endoplasmic reticulum] + KLMA_80049_G1M9 [endoplasmic reticulum]. KLMA_80049_ERNG_FLII_NG_Rot2p_complex ER Glycan trimming II, no gene assigned.
- 3 H2O[endoplasmic reticulum] + KLMA_80049_G1M9 [endoplasmic reticulum] → 3 D-glucose[endoplasmic reticulum] + KLMA_80049_M9 [endoplasmic reticulum]. KLMA_80049_ERNG_FLIII_NG_Rot2p_complex ER Glycan trimming III, no gene assigned.
- 3 H2O[endoplasmic reticulum] + KLMA_80049_M9 [endoplasmic reticulum] → 3 D-mannose [endoplasmic reticulum] + KLMA_80049_M8 [endoplasmic reticulum]. KLMA_80049_ERNG_FLIV_NG_Mns1p_complex ER demanosylation I, no gene assigned.
- H2O[endoplasmic reticulum] + GTP [endoplasmic reticulum] + KLMA_80049_M8 [endoplasmic reticulum] → H+[endoplasmic reticulum] + GDP [endoplasmic reticulum] + phosphate [endoplasmic reticulum] + KLMA_80049_M8_COP_coated [endoplasmic reticulum]. KLMA_80049_M8_COPII_TransM_ERGL1B_sec_Sec12p_Sar1p_Sec23p_Sec24p_Bet1p_Bos1p_complex Pre budding complex forming for soluble proteins, no gene assigned.
- KLMA_80049_M8_COP_coated [endoplasmic reticulum] → KLMA 80049 M8 COP coated [cytoplasm]. KLMA_80049_M8_COPII_common_ERGLA_Sec12p_Sar1p_Sec23p_Sec24p_Erv29p COPII formation, no gene assigned.
- H2O [cytoplasm] + GTP [cytoplasm] + KLMA 80049 M8 COP coated [cytoplasm] → H+ [cytoplasm] + phosphate [cytoplasm] + GDP [cytoplasm] + KLMA 80049 M8[Golgi] [Golgi]. KLMA_80049_M8_COPII_common_ERGLA_Ypt1p_Uso1p_bug1p_Bet3p_Bet5p_Trs20p_Trs23p_Trs31p_Trs33p COPII fusion, no gene assigned.
- 13 H2O[endoplasmic reticulum] + 13 ATP [endoplasmic reticulum] + KLMA_80049_M9 [endoplasmic reticulum] → 13 H+[endoplasmic reticulum] + 13 phosphate [endoplasmic reticulum] + 13 ADP [endoplasmic reticulum] + KLMA_80049_M9_misf [endoplasmic reticulum]. KLMA 80049 M9 ERAD misfold sec Kar2p complex, no gene assigned.
- 3 H2O[endoplasmic reticulum] + KLMA_80049_M9_misf_G1 [endoplasmic reticulum] → 3 D-mannose [endoplasmic reticulum] + KLMA_80049_M9_misf_G2 [endoplasmic reticulum]. KLMA_80049_M9_ER demanosylation_s_ERAD3A_sec_Mns1p_complex, no gene assigned.
- 3 H2O[endoplasmic reticulum] + KLMA_80049_M9_misf_G2 [endoplasmic reticulum] → 3 D-mannose [endoplasmic reticulum] + KLMA_80049_M9_misf_G3 [endoplasmic reticulum]. KLMA_80049_M9_ERNG_FL_NG_Htm1p_Pdi1P complex ER demanosylation, no gene assigned.
- 130 H2O[endoplasmic reticulum] + 130 ATP [endoplasmic reticulum] + KLMA_80049_M9_misf2 [endoplasmic reticulum] → 130 H+[endoplasmic reticulum] + 130 phosphate [endoplasmic reticulum] + 130 ADP [endoplasmic reticulum] + KLMA_80049_M9_misfolding_acc [endoplasmic reticulum]. KLMA 80049 M9 cycle accumulation sec acc kar2p complex, no gene assigned.
- 14 H2O[endoplasmic reticulum] + 14 ATP [endoplasmic reticulum] + KLMA_80054 [endoplasmic reticulum] → 14 H+[endoplasmic reticulum] + 14 phosphate [endoplasmic reticulum] + 14 ADP [endoplasmic reticulum] + KLMA_80054_misf [endoplasmic reticulum]. KLMA 80054 ERAD misfold sec Kar2p complex, no gene assigned.
- 140 H2O[endoplasmic reticulum] + 140 ATP [endoplasmic reticulum] + KLMA_80054_misf2 [endoplasmic reticulum] → 140 H+[endoplasmic reticulum] + 140 phosphate [endoplasmic reticulum] + 140 ADP [endoplasmic reticulum] + KLMA_80054_misfolding_acc [endoplasmic reticulum]. KLMA 80054 cycle accumulation sec acc kar2p complex, no gene assigned.